Methylglyoxal Metabolism in Ruminococcus sp. 5_1_39BFAA
Subsystem of MegaModel for ASV00044;seqs=695095;samples=947 from 1 members (ModelSEED/MicrobiomeNotebooks), a genome-scale metabolic model of Ruminococcus sp. 5_1_39BFAA. It holds 3 reactions and 3 genes.
The model file names no subsystems; reactions are grouped by the subsystem or pathway that their identifiers have in BiGG, VMH, KEGG or MetaCyc, so a group may be only a fragment of its pathway.

1. Methylglyoxal Synthase, EC 4.2.3.3
   Dihydroxyacetone phosphate → methylglyoxal + phosphate  (cytosol)
   Genes: 457412.4.peg.3

2. Lactoylglutathione Lyase, EC 4.4.1.5
   methylglyoxal + Reduced glutathione → (R)-S-lactoylglutathionate(1-)  (cytosol)
   Genes: 457412.4.peg.1272

3. Hydroxyacylglutathione Hydrolase, EC 3.1.2.6
   (R)-S-lactoylglutathionate(1-) + H2O → Reduced glutathione + H+ + D-lactate  (cytosol)
   Genes: 457412.4.peg.411